Path2Models BMID000000140698: Phenylalanine metabolism
Organism: Blochmannia pennsylvanicus (strain BPEN)
4 reactions and 2 genes.
The model assigns no subsystems; reactions are grouped by the KEGG pathway of their KEGG reaction, so a group may be only a fragment of its pathway. Arrows are two-way because the pipeline did not curate directions.

1. L-Phenylalanine:2-oxoglutarate aminotransferase (MNXR32168_i), EC 2.6.1.1, 2.6.1.24, 2.6.1.42, 2.6.1.5, 2.6.1.57, 2.6.1.58, 2.6.1.60, 2.6.1.7, 2.6.1.9
   2-oxoglutarate + L-phenylalanine <=> keto-phenylpyruvate + L-glutamate  (intracellular)
   Genes: BPEN_479 or BPEN_434
   KEGG R00694

2. L-phenylalanine:NAD+ oxidoreductase (deaminating) (MNXR7121_i), EC 1.4.1.20, 1.4.1.9
   H2O + NAD(+) + L-phenylalanine <=> H(+) + NADH(2-) + NH4(+) + keto-phenylpyruvate  (intracellular)
   Genes: BPEN_434 or BPEN_479
   KEGG R00688

3. L-Phenylalanine:oxygen oxidoreductase (deaminating) (MNXR10200_i), EC 1.4.3.2
   H2O + dioxygen + L-phenylalanine <=> NH4(+) + keto-phenylpyruvate + hydrogen peroxide  (intracellular)
   Genes: BPEN_434 or BPEN_479
   KEGG R00689

4. L-phenylalanine:pyruvate aminotransferase (MNXR8072_i), EC 2.6.1.58
   pyruvate + L-phenylalanine <=> keto-phenylpyruvate + L-alanine zwitterion  (intracellular)
   Genes: BPEN_434 or BPEN_479
   KEGG R00692

Genes: BPEN_479, BPEN_434